Cardiolipin Biosynthesis CL(i-12:0/i-16:0/i-12:0/a-17:0) (SMP0052465, PW053373)

Organism: Homo sapiens
Category: Disease

Reactions and transport
1. NADH + Dihydroxyacetone phosphate + Hydrogen Ion => NAD + Glycerol 3-phosphate; catalysed by Glycerol-3-phosphate dehydrogenase [NAD(+)], cytoplasmic (GPD1)
2. Isododecanoyl-CoA + Glycerol 3-phosphate => Coenzyme A + LPA(i-12:0/0:0); catalysed by Glycerol-3-phosphate acyltransferase 1, mitochondrial (GPAM)
3. LPA(i-12:0/0:0) + Isohexadecanoyl-CoA => Coenzyme A + PA(i-12:0/i-16:0); catalysed by 1-acyl-sn-glycerol-3-phosphate acyltransferase epsilon (AGPAT5)
4. Cytidine triphosphate + PA(i-12:0/i-16:0) => CDP-DG(i-12:0/i-16:0) + Pyrophosphate; catalysed by Phosphatidate cytidylyltransferase 2 (CDS2); EC 2.7.7.41
5. CDP-DG(i-12:0/i-16:0) + Glycerol 3-phosphate => Cytidine monophosphate + PGP(i-12:0/i-16:0); catalysed by CDP-diacylglycerol--glycerol-3-phosphate 3-phosphatidyltransferase, mitochondrial (PGS1); EC 2.7.8.5
6. Water + PGP(i-12:0/i-16:0) => PG(i-12:0/i-16:0) + Phosphate; catalysed by Phosphatidylglycerophosphatase and protein-tyrosine phosphatase 1 (PTPMT1)
7. CDP-DG(i-12:0/a-17:0) + PG(i-12:0/i-16:0) => Cytidine monophosphate + CL(i-12:0/i-16:0/i-12:0/a-17:0); catalysed by Cardiolipin synthase (CRLS1)

Linked pathways
Glycolysis via Dihydroxyacetone phosphate

Proteins
Phosphatidate cytidylyltransferase 2 (CDS2, O95674); Cardiolipin synthase (CRLS1, Q9UJA2); CDP-diacylglycerol--glycerol-3-phosphate 3-phosphatidyltransferase, mitochondrial (PGS1, Q32NB8); Glycerol-3-phosphate acyltransferase 1, mitochondrial (GPAM, Q9HCL2); Glycerol-3-phosphate dehydrogenase [NAD(+)], cytoplasmic (GPD1, P21695); Phosphatidylglycerophosphatase and protein-tyrosine phosphatase 1 (PTPMT1, Q8WUK0); 1-acyl-sn-glycerol-3-phosphate acyltransferase epsilon (AGPAT5, Q9NUQ2)

Metabolites
CDP-DG(i-12:0/a-17:0); CDP-DG(i-12:0/i-16:0); CL(i-12:0/i-16:0/i-12:0/a-17:0); Coenzyme A; Cytidine monophosphate; Cytidine triphosphate; Dihydroxyacetone phosphate; Glycerol 3-phosphate; Hydrogen Ion; Isododecanoyl-CoA; Isohexadecanoyl-CoA; LPA(i-12:0/0:0); NAD; NADH; PA(i-12:0/i-16:0); PG(i-12:0/i-16:0); PGP(i-12:0/i-16:0); Phosphate; Pyrophosphate; Water

Summary
Cardiolipin (CL) is an important component of the inner mitochondrial membrane where it constitutes about 20% of the total lipid composition. It is essential for the optimal function of numerous enzymes that are involved in mitochondrial energy metabolism. (Wikipedia) Cardiolipin biosynthesis occurs mainly in the mitochondria, but there also exists an alternative synthesis route for CDP-diacylglycerol that takes place in the endoplasmic reticulum. This second route may supplement this pathway. All membrane-localized enzymes are coloured dark green in the image. First, dihydroxyacetone phosphate (or glycerone phosphate) from glycolysis is used by the cytosolic enzyme glycerol-3-phosphate dehydrogenase [NAD(+)] to synthesize sn-glycerol 3-phosphate. Second, the mitochondrial outer membrane enzyme glycerol-3-phosphate acyltransferase esterifies an acyl-group to the sn-1 position of sn-glycerol 3-phosphate to form 1-acyl-sn-glycerol 3-phosphate (lysophosphatidic acid or LPA). Third, the enzyme 1-acyl-sn-glycerol-3-phosphate acyltransferase converts LPA into phosphatidic acid (PA or 1,2-diacyl-sn-glycerol 3-phosphate) by esterifying an acyl-group to the sn-2 position of the glycerol backbone. PA is then transferred to the inner mitochondrial membrane to continue cardiolipin synthesis. Fourth, magnesium-dependent phosphatidate cytidylyltransferase catalyzes the conversion of PA into CDP-diacylglycerol. Fifth, CDP-diacylglycerol--glycerol-3-phosphate 3-phosphatidyltransferase synthesizes phosphatidylglycerophosphate (PGP). Sixth, phosphatidylglycerophosphatase and protein-tyrosine phosphatase dephosphorylates PGP to form phosphatidylglycerol (PG). Last, cardiolipin synthase catalyzes the synthesis of cardiolipin by transferring a phosphatidyl group from a second CDP-diacylglycerol to PG. It requires a divalent metal cation cofactor. Newly synthesized cardiolipins undergo remodeling, a process carried out by the enzyme tafazzin. A mutated tafazzin gene disrupts this post-synthetic remodeling and causes Barth syndrome (BTHS), an X-linked human disease (PMID: 16973164). BTHS patients seem to lack acyl specificity and consequently, many potential cardiolipin species can exist (PMID: 16226238).

References
PMID 16678169, PMID 21173190, PMID 22409430, PMID 18238778, PMID 16460752, PMID 24549054, PMID 7772607, PMID 14702039, PMID 17974005